Pathway: Metabolic pathways - Dehalococcoides mccartyi VS (part 2 of 3)
KEGG pathway dev01100
Organism: Dehalococcoides mccartyi VS (Prokaryotes > Bacteria > Chloroflexota > Dehalococcoides)
Derived from the reference map by orthology, which does not show that the pathway is active here.

[Histidine biosynthesis, PRPP => histidine (module M00026, partly present)]
Step 9: L-Histidinol <=> L-Histidinal. L-Histidinol + NAD+ <=> L-Histidinal + NADH + H+ (R03012, EC 1.1.1.23). Catalysed by histidinol dehydrogenase: hisD (DhcVS_748).
Step 10: L-Histidinal <=> L-Histidine. L-Histidinal + H2O + NAD+ <=> L-Histidine + NADH + H+ (R01163, EC 1.1.1.23). Catalysed by histidinol dehydrogenase: hisD.

[Deoxyribonucleotide biosynthesis, ADP/GDP/CDP/UDP => dATP/dGTP/dCTP/dUTP (module M00053, partly present)]
Step 1: ADP <=> dADP. dADP + Thioredoxin disulfide + H2O <=> Thioredoxin + ADP (R02017, EC 1.17.4.1). Catalysed by ribonucleoside-diphosphate reductase alpha chain: nrdA (DhcVS_286), nrdJ2 (DhcVS_564), nrdJ1 (DhcVS_74).
Step 2: dADP <=> dATP. ATP + dADP <=> ADP + dATP (R01137, EC 2.7.4.6). Catalysed by nucleoside-diphosphate kinase: ndk.
Step 3: New starting compound: GDP <=> dGDP. dGDP + Thioredoxin disulfide + H2O <=> GDP + Thioredoxin (R02019, EC 1.17.4.1). Catalysed by ribonucleoside-diphosphate reductase alpha chain: nrdA, nrdJ2, nrdJ1.
Step 4: dGDP <=> dGTP. ATP + dGDP <=> ADP + dGTP (R01857, EC 2.7.4.6). Catalysed by nucleoside-diphosphate kinase: ndk.
Step 5: New starting compound: CDP <=> dCDP. dCDP + Thioredoxin disulfide + H2O <=> Thioredoxin + CDP (R02024, EC 1.17.4.1). Catalysed by ribonucleoside-diphosphate reductase alpha chain: nrdA, nrdJ2, nrdJ1.
Step 6: dCDP <=> dCTP. ATP + dCDP <=> ADP + dCTP (R02326, EC 2.7.4.6). Catalysed by nucleoside-diphosphate kinase: ndk.
Step 7: New starting compound: UDP <=> dUDP. dUDP + Thioredoxin disulfide + H2O <=> Thioredoxin + UDP (R02018, EC 1.17.4.1). Catalysed by ribonucleoside-diphosphate reductase alpha chain: nrdA, nrdJ2, nrdJ1.
Step 8: dUDP <=> dUTP. ATP + dUDP <=> ADP + dUTP (R02331, EC 2.7.4.6). Catalysed by nucleoside-diphosphate kinase: ndk.

[C5 isoprenoid biosynthesis, non-mevalonate pathway (module M00096, partly present)]
Step 1: D-Glyceraldehyde 3-phosphate + Pyruvate <=> 1-Deoxy-D-xylulose 5-phosphate. Pyruvate + D-Glyceraldehyde 3-phosphate <=> 1-Deoxy-D-xylulose 5-phosphate + CO2 (R05636, EC 2.2.1.7). Catalysed by 1-deoxy-D-xylulose-5-phosphate synthase: dxs (DhcVS_652).
Step 2: 1-Deoxy-D-xylulose 5-phosphate <=> 2-C-Methyl-D-erythritol 4-phosphate. 2-C-Methyl-D-erythritol 4-phosphate + NADP+ <=> 1-Deoxy-D-xylulose 5-phosphate + NADPH + H+ (R05688, EC 1.1.1.267). Catalysed by 1-deoxy-D-xylulose-5-phosphate reductoisomerase: dxr (DhcVS_315).
Step 3: 2-C-Methyl-D-erythritol 4-phosphate <=> 4-(Cytidine 5'-diphospho)-2-C-methyl-D-erythritol. 2-C-Methyl-D-erythritol 4-phosphate + CTP <=> 4-(Cytidine 5'-diphospho)-2-C-methyl-D-erythritol + Diphosphate (R05633, EC 2.7.7.60). Catalysed by 2-C-methyl-D-erythritol 4-phosphate cytidylyltransferase: ispD (DhcVS_59).
Step 4: 4-(Cytidine 5'-diphospho)-2-C-methyl-D-erythritol <=> 2-Phospho-4-(cytidine 5'-diphospho)-2-C-methyl-D-erythritol. 4-(Cytidine 5'-diphospho)-2-C-methyl-D-erythritol + ATP <=> 2-Phospho-4-(cytidine 5'-diphospho)-2-C-methyl-D-erythritol + ADP (R05634, EC 2.7.1.148). Catalysed by 4-diphosphocytidyl-2-C-methyl-D-erythritol kinase: ispE (DhcVS_348).
Step 5: 2-Phospho-4-(cytidine 5'-diphospho)-2-C-methyl-D-erythritol <=> 2-C-Methyl-D-erythritol 2,4-cyclodiphosphate. 2-Phospho-4-(cytidine 5'-diphospho)-2-C-methyl-D-erythritol <=> 2-C-Methyl-D-erythritol 2,4-cyclodiphosphate + CMP (R05637, EC 4.6.1.12). Catalysed by 2-C-methyl-D-erythritol 2,4-cyclodiphosphate synthase: ispF (DhcVS_60).
Step 6: 2-C-Methyl-D-erythritol 2,4-cyclodiphosphate <=> 1-Hydroxy-2-methyl-2-butenyl 4-diphosphate. 2-C-Methyl-D-erythritol 2,4-cyclodiphosphate + 2 Reduced ferredoxin <=> 1-Hydroxy-2-methyl-2-butenyl 4-diphosphate + H2O + 2 Oxidized ferredoxin (R08689, EC 1.17.7.1). Catalysed by (E)-4-hydroxy-3-methylbut-2-enyl-diphosphate synthase: ispG (DhcVS_313). Alternatively: 1-Hydroxy-2-methyl-2-butenyl 4-diphosphate + H2O + Oxidized flavodoxin <=> 2-C-Methyl-D-erythritol 2,4-cyclodiphosphate + Reduced flavodoxin (R10859, EC 1.17.7.3). Catalysed by (E)-4-hydroxy-3-methylbut-2-enyl-diphosphate synthase: ispG.
Step 7: 1-Hydroxy-2-methyl-2-butenyl 4-diphosphate <=> Isopentenyl diphosphate. 1-Hydroxy-2-methyl-2-butenyl 4-diphosphate + 2 Reduced ferredoxin + 2 H+ <=> Isopentenyl diphosphate + 2 Oxidized ferredoxin + H2O (R05884, EC 1.17.7.4). Catalysed by 4-hydroxy-3-methylbut-2-en-1-yl diphosphate reductase: ispH (DhcVS_1126).
Step 8: Isopentenyl diphosphate <=> Dimethylallyl diphosphate. Reaction R01123. No gene is listed for this step.

[Pyrimidine deoxyribonucleotide biosynthesis, UDP => dTTP (module M00938, partly present)]
Step 1: UDP <=> dUDP. Reaction R02018 (nrdA, nrdJ2, nrdJ1), as in step 7 of module M00053.
Step 2: dUDP <=> dUTP. Reaction R02331 (ndk), as in step 8 of module M00053.
Step 3: dUTP <=> dUMP. dUTP + H2O <=> dUMP + Diphosphate (R02100, EC 3.6.1.23). Catalysed by dUTP diphosphatase: dut (DhcVS_358).
Step 4: dUMP <=> dTMP. dUMP + 5,10-Methylenetetrahydrofolate <=> Dihydrofolate + dTMP (R02101, EC 2.1.1.45). Catalysed by thymidylate synthase: DhcVS_723. Alternatively: 5,10-Methylenetetrahydrofolate + dUMP + NADPH + H+ <=> Tetrahydrofolate + dTMP + NADP+ (R06613, EC 2.1.1.148). Catalysed by thymidylate synthase (FAD): thyX (DhcVS_1265).
Step 5: dTMP <=> dTDP. ATP + dTMP <=> ADP + dTDP (R02094, EC 2.7.4.9). Catalysed by dTMP kinase: tmk (DhcVS_684).
Step 6: dTDP <=> dTTP. ATP + dTDP <=> ADP + dTTP (R02093, EC 2.7.4.6). Catalysed by nucleoside-diphosphate kinase: ndk.

[Shikimate pathway, phosphoenolpyruvate + erythrose-4P => chorismate (module M00022, partly present)]
Step 1: Phosphoenolpyruvate + D-Erythrose 4-phosphate <=> 2-Dehydro-3-deoxy-D-arabino-heptonate 7-phosphate. Phosphoenolpyruvate + D-Erythrose 4-phosphate + H2O <=> 2-Dehydro-3-deoxy-D-arabino-heptonate 7-phosphate + Orthophosphate (R01826, EC 2.5.1.54). Catalysed by 3-deoxy-7-phosphoheptulonate synthase: DhcVS_1256, DhcVS_411.
Step 2: 2-Dehydro-3-deoxy-D-arabino-heptonate 7-phosphate <=> 3-Dehydroquinate. 2-Dehydro-3-deoxy-D-arabino-heptonate 7-phosphate <=> 3-Dehydroquinate + Orthophosphate (R03083, EC 4.2.3.4). Catalysed by 3-dehydroquinate synthase: DhcVS_343, aroB (DhcVS_410).
Step 3: 3-Dehydroquinate <=> 3-Dehydroshikimate. 3-Dehydroquinate <=> 3-Dehydroshikimate + H2O (R03084, EC 4.2.1.10). Catalysed by 3-dehydroquinate dehydratase I: aroD (DhcVS_409).
Step 4: 3-Dehydroshikimate <=> Shikimate. Reaction R02413. No gene is listed for this step.
Step 5: Shikimate <=> Shikimate 3-phosphate. ATP + Shikimate <=> ADP + Shikimate 3-phosphate (R02412, EC 2.7.1.71). Catalysed by shikimate kinase: aroK (DhcVS_407).
Step 6: Shikimate 3-phosphate <=> 5-O-(1-Carboxyvinyl)-3-phosphoshikimate. Phosphoenolpyruvate + Shikimate 3-phosphate <=> Orthophosphate + 5-O-(1-Carboxyvinyl)-3-phosphoshikimate (R03460, EC 2.5.1.19). Catalysed by 3-phosphoshikimate 1-carboxyvinyltransferase: aroA (DhcVS_406).
Step 7: 5-O-(1-Carboxyvinyl)-3-phosphoshikimate <=> Chorismate. 5-O-(1-Carboxyvinyl)-3-phosphoshikimate <=> Chorismate + Orthophosphate (R01714, EC 4.2.3.5). Catalysed by chorismate synthase: aroC (DhcVS_405).

[De novo pyrimidine biosynthesis, glutamine (+ PRPP) => UMP (module M00051, partly present)]
Step 1: L-Glutamine <=> Carbamoyl phosphate. 2 ATP + L-Glutamine + HCO3- + H2O <=> 2 ADP + Orthophosphate + L-Glutamate + Carbamoyl phosphate (R00575, EC 6.3.5.5). Catalysed by carbamoyl-phosphate synthase large subunit: carB (DhcVS_985); carbamoyl-phosphate synthase small subunit: carA (DhcVS_984).
Step 2: Carbamoyl phosphate <=> N-Carbamoyl-L-aspartate. Carbamoyl phosphate + L-Aspartate <=> Orthophosphate + N-Carbamoyl-L-aspartate (R01397, EC 2.1.3.2). Catalysed by aspartate carbamoyltransferase catalytic subunit: pyrB (DhcVS_982).
Step 3: N-Carbamoyl-L-aspartate <=> (S)-Dihydroorotate. (S)-Dihydroorotate + H2O <=> N-Carbamoyl-L-aspartate (R01993, EC 3.5.2.3). Catalysed by dihydroorotase: pyrC (DhcVS_983).
Step 4: (S)-Dihydroorotate <=> Orotate. (S)-Dihydroorotate + NAD+ <=> Orotate + H+ + NADH (R01869, EC 1.3.1.14). Catalysed by dihydroorotate dehydrogenase electron transfer subunit: DhcVS_986; dihydroorotate dehydrogenase (NAD+) catalytic subunit: pyrD (DhcVS_1153).
Step 5: Orotate + 5-Phospho-alpha-D-ribose 1-diphosphate <=> Orotidine 5'-phosphate. Orotidine 5'-phosphate + Diphosphate <=> Orotate + 5-Phospho-alpha-D-ribose 1-diphosphate (R01870, EC 2.4.2.10). Catalysed by orotate phosphoribosyltransferase: pyrE (DhcVS_976).
Step 6: Orotidine 5'-phosphate <=> UMP. Orotidine 5'-phosphate <=> UMP + CO2 (R00965, EC 4.1.1.23). Catalysed by orotidine-5'-phosphate decarboxylase: pyrF (DhcVS_12).

[Pimeloyl-ACP biosynthesis, BioC-BioH pathway, malonyl-ACP => pimeloyl-ACP (module M00572, partly present)]
Step 1: Malonyl-[acyl-carrier protein] <=> Malonyl-[acp] methyl ester. Reaction R09543. No gene is listed for this step.
Step 2: Malonyl-[acp] methyl ester <=> 3-Ketoglutaryl-[acp] methyl ester. Malonyl-[acp] methyl ester + Malonyl-[acyl-carrier protein] <=> 3-Ketoglutaryl-[acp] methyl ester + CO2 + Acyl-carrier protein (R10115, EC 2.3.1.179). Catalysed by 3-oxoacyl-[acyl-carrier-protein] synthase II: fabF (DhcVS_836).
Step 3: 3-Ketoglutaryl-[acp] methyl ester <=> 3-Hydroxyglutaryl-[acp] methyl ester. 3-Ketoglutaryl-[acp] methyl ester + NADPH + H+ <=> 3-Hydroxyglutaryl-[acp] methyl ester + NADP+ (R10116, EC 1.1.1.100). Catalysed by 3-oxoacyl-[acyl-carrier protein] reductase: fabG (DhcVS_1060).
Step 4: 3-Hydroxyglutaryl-[acp] methyl ester <=> Enoylglutaryl-[acp] methyl ester. Reaction R10117. No gene is listed for this step.
Step 5: Enoylglutaryl-[acp] methyl ester <=> Glutaryl-[acp] methyl ester. Enoylglutaryl-[acp] methyl ester + NADPH + H+ <=> Glutaryl-[acp] methyl ester + NADP+ (R10118, EC 1.3.1.10). Catalysed by enoyl-[acyl-carrier protein] reductase I: DhcVS_1055.
Step 6: Glutaryl-[acp] methyl ester <=> 3-Ketopimeloyl-[acp] methyl ester. Glutaryl-[acp] methyl ester + Malonyl-[acyl-carrier protein] <=> 3-Ketopimeloyl-[acp] methyl ester + CO2 + Acyl-carrier protein (R10119, EC 2.3.1.179). Catalysed by 3-oxoacyl-[acyl-carrier-protein] synthase II: fabF.
Step 7: 3-Ketopimeloyl-[acp] methyl ester <=> 3-Hydroxypimeloyl-[acp] methyl ester. 3-Ketopimeloyl-[acp] methyl ester + NADPH + H+ <=> 3-Hydroxypimeloyl-[acp] methyl ester + NADP+ (R10120, EC 1.1.1.100). Catalysed by 3-oxoacyl-[acyl-carrier protein] reductase: fabG.
Step 8: 3-Hydroxypimeloyl-[acp] methyl ester <=> Enoylpimeloyl-[acp] methyl ester. Reaction R10121. No gene is listed for this step.
Step 9: Enoylpimeloyl-[acp] methyl ester <=> Pimeloyl-[acyl-carrier protein] methyl ester. Enoylpimeloyl-[acp] methyl ester + NADPH + H+ <=> Pimeloyl-[acyl-carrier protein] methyl ester + NADP+ (R10122, EC 1.3.1.10). Catalysed by enoyl-[acyl-carrier protein] reductase I: DhcVS_1055.
Step 10: Pimeloyl-[acyl-carrier protein] methyl ester <=> Pimeloyl-[acyl-carrier protein]. Reaction R09725. No gene is listed for this step.

[Threonine biosynthesis, aspartate => homoserine => threonine (module M00018, partly present)]
Step 1: L-Aspartate <=> 4-Phospho-L-aspartate. Reaction R00480 (aspK), as in step 1 of module M00527.
Step 2: 4-Phospho-L-aspartate <=> L-Aspartate 4-semialdehyde. Reaction R02291 (asd), as in step 2 of module M00527.
Step 3: L-Aspartate 4-semialdehyde <=> L-Homoserine. L-Homoserine + NAD+ <=> L-Aspartate 4-semialdehyde + NADH + H+ (R01773, EC 1.1.1.3). Catalysed by homoserine dehydrogenase: metM (DhcVS_989). Alternatively: L-Homoserine + NADP+ <=> L-Aspartate 4-semialdehyde + NADPH + H+ (R01775, EC 1.1.1.3). Catalysed by homoserine dehydrogenase: metM.
Step 4: L-Homoserine <=> O-Phospho-L-homoserine. Reaction R01771. No gene is listed for this step.
Step 5: O-Phospho-L-homoserine <=> L-Threonine. O-Phospho-L-homoserine + H2O <=> L-Threonine + Orthophosphate (R01466, EC 4.2.3.1). Catalysed by threonine synthase: thrC (DhcVS_988).

[Tetrahydrobiopterin biosynthesis, GTP => BH4 (module M00842, partly present)]
Step 1: GTP <=> Formamidopyrimidine nucleoside triphosphate. GTP + H2O <=> Formamidopyrimidine nucleoside triphosphate (R00428, EC 3.5.4.16). Catalysed by GTP cyclohydrolase IA: folE (DhcVS_987).
Step 2: Formamidopyrimidine nucleoside triphosphate <=> 2,5-Diaminopyrimidine nucleoside triphosphate. Formamidopyrimidine nucleoside triphosphate + H2O <=> 2,5-Diaminopyrimidine nucleoside triphosphate + Formate (R05046, EC 3.5.4.16). Catalysed by GTP cyclohydrolase IA: folE.
Step 3: 2,5-Diaminopyrimidine nucleoside triphosphate <=> 2,5-Diamino-6-(5'-triphosphoryl-3',4'-trihydroxy-2'-oxopentyl)-amino-4-oxopyrimidine (R05048, EC 3.5.4.16). Catalysed by GTP cyclohydrolase IA: folE.
Step 4: 2,5-Diamino-6-(5'-triphosphoryl-3',4'-trihydroxy-2'-oxopentyl)-amino-4-oxopyrimidine <=> 7,8-Dihydroneopterin 3'-triphosphate. 7,8-Dihydroneopterin 3'-triphosphate + H2O <=> 2,5-Diamino-6-(5'-triphosphoryl-3',4'-trihydroxy-2'-oxopentyl)-amino-4-oxopyrimidine (R04639, EC 3.5.4.16). Catalysed by GTP cyclohydrolase IA: folE.
Step 5: 7,8-Dihydroneopterin 3'-triphosphate <=> 6-Pyruvoyltetrahydropterin. 7,8-Dihydroneopterin 3'-triphosphate <=> 6-Pyruvoyltetrahydropterin + Triphosphate (R04286, EC 4.2.3.12). Catalysed by 6-pyruvoyltetrahydropterin/6-carboxytetrahydropterin synthase: DhcVS_1487.
Step 6: 6-Pyruvoyltetrahydropterin <=> Tetrahydrobiopterin. Reaction R08208. No gene is listed for this step.

[Pantothenate biosynthesis, valine/L-aspartate => pantothenate (module M00119, partly present)]
Step 1: L-Valine <=> 3-Methyl-2-oxobutanoic acid. Reaction R01214 (ilvE), as in step 5 of module M00019.
Step 2: 3-Methyl-2-oxobutanoic acid <=> 2-Dehydropantoate. 5,10-Methylenetetrahydrofolate + 3-Methyl-2-oxobutanoic acid + H2O <=> Tetrahydrofolate + 2-Dehydropantoate (R01226, EC 2.1.2.11). Catalysed by 3-methyl-2-oxobutanoate hydroxymethyltransferase: panB (DhcVS_707).
Step 3: 2-Dehydropantoate <=> (R)-Pantoate. Reaction R02472. No gene is listed for this step.
Step 4: New starting compound: L-Aspartate <=> beta-Alanine. L-Aspartate <=> beta-Alanine + CO2 (R00489, EC 4.1.1.11). Catalysed by aspartate 1-decarboxylase: panD (DhcVS_706).
Step 5: (R)-Pantoate + beta-Alanine <=> Pantothenate. ATP + (R)-Pantoate + beta-Alanine <=> AMP + Diphosphate + Pantothenate (R02473, EC 6.3.2.1). Catalysed by pantoate--beta-alanine ligase: panC (DhcVS_708).

[Incomplete reductive citrate cycle, acetyl-CoA => oxoglutarate (module M00620, partly present)]
Step 1: Acetyl-CoA <=> Pyruvate. 2 Reduced ferredoxin + Acetyl-CoA + CO2 + 2 H+ <=> 2 Oxidized ferredoxin + Pyruvate + CoA (R01196, EC 1.2.7.1). Catalysed by pyruvate ferredoxin oxidoreductase alpha subunit: porA (DhcVS_632); pyruvate ferredoxin oxidoreductase beta subunit: porB (DhcVS_633); pyruvate ferredoxin oxidoreductase delta subunit: porD (DhcVS_631); pyruvate ferredoxin oxidoreductase gamma subunit: porG (DhcVS_630).
Step 2: Pyruvate <=> Oxaloacetate. ATP + Pyruvate + HCO3- <=> ADP + Orthophosphate + Oxaloacetate (R00344, EC 6.4.1.1). Catalysed by pyruvate carboxylase subunit A: DhcVS_129; pyruvate carboxylase subunit B: oadA (DhcVS_128).
Step 3: Oxaloacetate <=> (S)-Malate. (S)-Malate + NAD+ <=> Oxaloacetate + NADH + H+ (R00342, EC 1.1.1.37). Catalysed by malate dehydrogenase: mdh (DhcVS_393).
Step 4: (S)-Malate <=> Fumarate. (S)-Malate <=> Fumarate + H2O (R01082, EC 4.2.1.2). Catalysed by fumarate hydratase subunit alpha: ttdB (DhcVS_395); fumarate hydratase subunit beta: ttdA (DhcVS_396).
Step 5: Fumarate <=> Succinate. Reaction R10660. No gene is listed for this step.
Step 6: Succinate <=> Succinyl-CoA. Reaction R00405. No gene is listed for this step.
Step 7: Succinyl-CoA <=> 2-Oxoglutarate. Reaction R01197. No gene is listed for this step.

[Tyrosine biosynthesis, chorismate => HPP => tyrosine (module M00025, partly present)]
Step 1: Chorismate <=> Prephenate (R01715, EC 5.4.99.5). Catalysed by chorismate mutase / prephenate dehydratase: pheA (DhcVS_404).
Step 2: Prephenate <=> 3-(4-Hydroxyphenyl)pyruvate. Prephenate + NAD+ <=> 3-(4-Hydroxyphenyl)pyruvate + CO2 + NADH + H+ (R01728, EC 1.3.1.12). Catalysed by prephenate dehydrogenase: tyrA (DhcVS_403).
Step 3: 3-(4-Hydroxyphenyl)pyruvate <=> L-Tyrosine. L-Tyrosine + 2-Oxoglutarate <=> 3-(4-Hydroxyphenyl)pyruvate + L-Glutamate (R00734, EC 2.6.1.9). Catalysed by histidinol-phosphate aminotransferase: DhcVS_593, hisC.

[Methionine degradation (module M00035, partly present)]
Step 1: L-Methionine <=> S-Adenosyl-L-methionine. Orthophosphate + Diphosphate + S-Adenosyl-L-methionine <=> ATP + L-Methionine + H2O (R00177, EC 2.5.1.6). Catalysed by S-adenosylmethionine synthetase: metK (DhcVS_453).
Step 2: S-Adenosyl-L-methionine <=> S-Adenosyl-L-homocysteine. S-Adenosyl-L-methionine + DNA cytosine <=> S-Adenosyl-L-homocysteine + 5-Methylcytosine in DNA (R04858, EC 2.1.1.37). Catalysed by DNA (cytosine-5)-methyltransferase 1: dcm (DhcVS_257).
Step 3: S-Adenosyl-L-homocysteine <=> L-Homocysteine. S-Adenosyl-L-homocysteine + H2O <=> Adenosine + L-Homocysteine (R00192, EC 3.13.2.1). Catalysed by adenosylhomocysteinase: ahcY (DhcVS_454).
Step 4: L-Serine + L-Homocysteine <=> L-Cystathionine. Reaction R01290. No gene is listed for this step.

[Isoleucine biosynthesis, pyruvate => 2-oxobutanoate (module M00535, partly present)]
Step 1: Pyruvate <=> (R)-2-Methylmalate. Reaction R07399. No gene is listed for this step.
Step 2: (R)-2-Methylmalate <=> 2-Methylmaleate. (R)-2-Methylmalate <=> 2-Methylmaleate + H2O (R03896, EC 4.2.1.35). Catalysed by 3-isopropylmalate/(R)-2-methylmalate dehydratase large subunit: DhcVS_390, leuC; 3-isopropylmalate/(R)-2-methylmalate dehydratase small subunit: DhcVS_391, leuD.
Step 3: 2-Methylmaleate <=> D-erythro-3-Methylmalate. 2-Methylmaleate + H2O <=> D-erythro-3-Methylmalate (R03898, EC 4.2.1.35). Catalysed by 3-isopropylmalate/(R)-2-methylmalate dehydratase large subunit: DhcVS_390, leuC; 3-isopropylmalate/(R)-2-methylmalate dehydratase small subunit: DhcVS_391, leuD.
Step 4: D-erythro-3-Methylmalate <=> 2-Oxobutanoate. 2-Oxobutanoate + CO2 + NADH + H+ <=> D-erythro-3-Methylmalate + NAD+ (R00994, EC 1.1.1.85). Catalysed by 3-isopropylmalate dehydrogenase: leuB.

[Thiamine biosynthesis, archaea, AIR (+ NAD+) => TMP/TPP (module M00896, partly present)]
Step 1: Glycine + NAD+ <=> ADP-5-ethyl-4-methylthiazole-2-carboxylate. Reaction R12026. No gene is listed for this step.
Step 2: ADP-5-ethyl-4-methylthiazole-2-carboxylate <=> 2-(2-Carboxy-4-methylthiazol-5-yl)ethyl phosphate. Reaction R10711. No gene is listed for this step.
Step 3: New starting compound: Aminoimidazole ribotide <=> 4-Amino-2-methyl-5-(phosphooxymethyl)pyrimidine. Aminoimidazole ribotide + S-Adenosyl-L-methionine <=> 4-Amino-2-methyl-5-(phosphooxymethyl)pyrimidine + 5'-Deoxyadenosine + L-Methionine + Formate + CO (R03472, EC 4.1.99.17). Catalysed by phosphomethylpyrimidine synthase: thiC (DhcVS_681).
Step 4: 4-Amino-2-methyl-5-(phosphooxymethyl)pyrimidine <=> 4-Amino-5-hydroxymethyl-2-methylpyrimidine diphosphate. Reaction R04509. No gene is listed for this step.
Step 5: 4-Amino-5-hydroxymethyl-2-methylpyrimidine diphosphate + 2-(2-Carboxy-4-methylthiazol-5-yl)ethyl phosphate <=> Thiamin monophosphate. 4-Amino-5-hydroxymethyl-2-methylpyrimidine diphosphate + 2-(2-Carboxy-4-methylthiazol-5-yl)ethyl phosphate <=> Thiamin monophosphate + Diphosphate + CO2 (R10712, EC 2.5.1.3). Catalysed by thiamine-phosphate pyrophosphorylase: DhcVS_688.
Step 6: Thiamin monophosphate <=> Thiamin diphosphate. ATP + Thiamin monophosphate <=> ADP + Thiamin diphosphate (R00617, EC 2.7.4.16). Catalysed by thiamine-monophosphate kinase: thiL (DhcVS_340).

[UDP-GalNAc biosynthesis, Fru-6P => UDP-GalNAc (module M01002, partly present)]
Step 1: D-Fructose 6-phosphate <=> D-Glucosamine 6-phosphate. Reaction R00768 (glmS), as in step 1 of module M00909.
Step 2: D-Glucosamine 6-phosphate <=> D-Galactosamine 6-phosphate. Reaction R12220. No gene is listed for this step.
Step 3: D-Galactosamine 6-phosphate <=> alpha-D-Galactosamine 1-phosphate. Reaction R12221. No gene is listed for this step.
Step 4: alpha-D-Galactosamine 1-phosphate <=> N-Acetyl-alpha-D-galactosamine 1-phosphate. Acetyl-CoA + alpha-D-Galactosamine 1-phosphate <=> CoA + N-Acetyl-alpha-D-galactosamine 1-phosphate (R12242, EC 2.3.1.276). Catalysed by UDP-N-acetylglucosamine diphosphorylase / glucose-1-phosphate thymidylyltransferase / UDP-N-acetylgalactosamine diphosphorylase / glucosamine-1-phosphate N-acetyltransferase / galactosamine-1-phosphate N-acetyltransferase: DhcVS_470.
Step 5: N-Acetyl-alpha-D-galactosamine 1-phosphate <=> UDP-N-acetyl-D-galactosamine. UTP + N-Acetyl-alpha-D-galactosamine 1-phosphate <=> Diphosphate + UDP-N-acetyl-D-galactosamine (R10183, EC 2.7.7.83). Catalysed by UDP-N-acetylglucosamine diphosphorylase / glucose-1-phosphate thymidylyltransferase / UDP-N-acetylgalactosamine diphosphorylase / glucosamine-1-phosphate N-acetyltransferase / galactosamine-1-phosphate N-acetyltransferase: DhcVS_470.

[Citrate cycle, first carbon oxidation, oxaloacetate => 2-oxoglutarate (module M00010, partly present)]
Step 1: Oxaloacetate + Acetyl-CoA <=> Citrate. Citrate + CoA <=> Acetyl-CoA + H2O + Oxaloacetate (R00351, EC 2.3.3.3). Catalysed by citrate (Re)-synthase: DhcVS_1496.
Step 2: Citrate <=> Isocitrate. Reaction R01325 then R01900 or R01324. No gene is listed for this step.
Step 3: Isocitrate <=> 2-Oxoglutarate. Isocitrate + NAD+ <=> 2-Oxoglutarate + CO2 + NADH + H+ (R00709, EC 1.1.1.41). Catalysed by isocitrate dehydrogenase (NAD+): DhcVS_392.

[Further reactions]
  Acetyl-[acyl-carrier protein] + Malonyl-[acyl-carrier protein] <=> Acetoacetyl-[acp]. Acetyl-[acyl-carrier protein] + Malonyl-[acyl-carrier protein] <=> Acetoacetyl-[acp] + CO2 + Acyl-carrier protein (R04355, EC 2.3.1.179). Catalysed by 3-oxoacyl-[acyl-carrier-protein] synthase II: fabF.
  Acetoacetyl-[acp] <=> (3R)-3-Hydroxybutanoyl-[acyl-carrier protein]. (3R)-3-Hydroxybutanoyl-[acyl-carrier protein] + NADP+ <=> Acetoacetyl-[acp] + NADPH + H+ (R04533, EC 1.1.1.100). Catalysed by 3-oxoacyl-[acyl-carrier protein] reductase: fabG.
  But-2-enoyl-[acyl-carrier protein] <=> Butyryl-[acp]. Butyryl-[acp] + NAD+ <=> But-2-enoyl-[acyl-carrier protein] + NADH + H+ (R04429, EC 1.3.1.9). Catalysed by enoyl-[acyl-carrier protein] reductase I: DhcVS_1055.
  But-2-enoyl-[acyl-carrier protein] <=> Butyryl-[acp]. Butyryl-[acp] + NADP+ <=> But-2-enoyl-[acyl-carrier protein] + NADPH + H+ (R04430, EC 1.3.1.10). Catalysed by enoyl-[acyl-carrier protein] reductase I: DhcVS_1055.
  Butyryl-[acp] + Malonyl-[acyl-carrier protein] <=> 3-Oxohexanoyl-[acp]. Butyryl-[acp] + Malonyl-[acyl-carrier protein] <=> 3-Oxohexanoyl-[acp] + CO2 + Acyl-carrier protein (R04952, EC 2.3.1.179). Catalysed by 3-oxoacyl-[acyl-carrier-protein] synthase II: fabF.
  3-Oxohexanoyl-[acp] <=> (3R)-3-Hydroxyhexanoyl-[acyl-carrier protein]. (3R)-3-Hydroxyhexanoyl-[acyl-carrier protein] + NADP+ <=> 3-Oxohexanoyl-[acp] + NADPH + H+ (R04953, EC 1.1.1.100). Catalysed by 3-oxoacyl-[acyl-carrier protein] reductase: fabG.
  trans-Hex-2-enoyl-[acp] <=> Hexanoyl-[acp]. Hexanoyl-[acp] + NAD+ <=> trans-Hex-2-enoyl-[acp] + NADH + H+ (R04955, EC 1.3.1.9). Catalysed by enoyl-[acyl-carrier protein] reductase I: DhcVS_1055.
  trans-Hex-2-enoyl-[acp] <=> Hexanoyl-[acp]. Hexanoyl-[acp] + NADP+ <=> trans-Hex-2-enoyl-[acp] + NADPH + H+ (R04956, EC 1.3.1.10). Catalysed by enoyl-[acyl-carrier protein] reductase I: DhcVS_1055.
  Hexanoyl-[acp] + Malonyl-[acyl-carrier protein] <=> 3-Oxooctanoyl-[acp]. Hexanoyl-[acp] + Malonyl-[acyl-carrier protein] <=> 3-Oxooctanoyl-[acp] + CO2 + Acyl-carrier protein (R04957, EC 2.3.1.179). Catalysed by 3-oxoacyl-[acyl-carrier-protein] synthase II: fabF.
  3-Oxooctanoyl-[acp] <=> (3R)-3-Hydroxyoctanoyl-[acyl-carrier protein]. (3R)-3-Hydroxyoctanoyl-[acyl-carrier protein] + NADP+ <=> 3-Oxooctanoyl-[acp] + NADPH + H+ (R04536, EC 1.1.1.100). Catalysed by 3-oxoacyl-[acyl-carrier protein] reductase: fabG.
  trans-Oct-2-enoyl-[acp] <=> Octanoyl-[acp]. Octanoyl-[acp] + NAD+ <=> trans-Oct-2-enoyl-[acp] + NADH + H+ (R04958, EC 1.3.1.9). Catalysed by enoyl-[acyl-carrier protein] reductase I: DhcVS_1055.
  trans-Oct-2-enoyl-[acp] <=> Octanoyl-[acp]. Octanoyl-[acp] + NADP+ <=> trans-Oct-2-enoyl-[acp] + NADPH + H+ (R04959, EC 1.3.1.10). Catalysed by enoyl-[acyl-carrier protein] reductase I: DhcVS_1055.
  Octanoyl-[acp] + Malonyl-[acyl-carrier protein] <=> 3-Oxodecanoyl-[acp]. Octanoyl-[acp] + Malonyl-[acyl-carrier protein] <=> 3-Oxodecanoyl-[acp] + CO2 + Acyl-carrier protein (R04960, EC 2.3.1.179). Catalysed by 3-oxoacyl-[acyl-carrier-protein] synthase II: fabF.
  3-Oxodecanoyl-[acp] <=> (3R)-3-Hydroxydecanoyl-[acyl-carrier protein]. (3R)-3-Hydroxydecanoyl-[acyl-carrier protein] + NADP+ <=> 3-Oxodecanoyl-[acp] + NADPH (R04534, EC 1.1.1.100). Catalysed by 3-oxoacyl-[acyl-carrier protein] reductase: fabG.
  trans-Dec-2-enoyl-[acp] <=> Decanoyl-[acp]. Decanoyl-[acp] + NAD+ <=> trans-Dec-2-enoyl-[acp] + NADH + H+ (R04961, EC 1.3.1.9). Catalysed by enoyl-[acyl-carrier protein] reductase I: DhcVS_1055.
  trans-Dec-2-enoyl-[acp] <=> Decanoyl-[acp]. Decanoyl-[acp] + NADP+ <=> trans-Dec-2-enoyl-[acp] + NADPH + H+ (R04962, EC 1.3.1.10). Catalysed by enoyl-[acyl-carrier protein] reductase I: DhcVS_1055.
  Decanoyl-[acp] + Malonyl-[acyl-carrier protein] <=> 3-Oxododecanoyl-[acp]. Decanoyl-[acp] + Malonyl-[acyl-carrier protein] <=> 3-Oxododecanoyl-[acp] + CO2 + Acyl-carrier protein (R04963, EC 2.3.1.179). Catalysed by 3-oxoacyl-[acyl-carrier-protein] synthase II: fabF.
  3-Oxododecanoyl-[acp] <=> (3R)-3-Hydroxydodecanoyl-[acyl-carrier protein]. (3R)-3-Hydroxydodecanoyl-[acyl-carrier protein] + NADP+ <=> 3-Oxododecanoyl-[acp] + NADPH + H+ (R04964, EC 1.1.1.100). Catalysed by 3-oxoacyl-[acyl-carrier protein] reductase: fabG.
  trans-Dodec-2-enoyl-[acp] <=> Dodecanoyl-[acyl-carrier protein]. Dodecanoyl-[acyl-carrier protein] + NAD+ <=> trans-Dodec-2-enoyl-[acp] + NADH + H+ (R04724, EC 1.3.1.9). Catalysed by enoyl-[acyl-carrier protein] reductase I: DhcVS_1055.
  trans-Dodec-2-enoyl-[acp] <=> Dodecanoyl-[acyl-carrier protein]. Dodecanoyl-[acyl-carrier protein] + NADP+ <=> trans-Dodec-2-enoyl-[acp] + NADPH + H+ (R04725, EC 1.3.1.10). Catalysed by enoyl-[acyl-carrier protein] reductase I: DhcVS_1055.
  Dodecanoyl-[acyl-carrier protein] + Malonyl-[acyl-carrier protein] <=> 3-Oxotetradecanoyl-[acp]. Dodecanoyl-[acyl-carrier protein] + Malonyl-[acyl-carrier protein] <=> 3-Oxotetradecanoyl-[acp] + CO2 + Acyl-carrier protein (R04726, EC 2.3.1.179). Catalysed by 3-oxoacyl-[acyl-carrier-protein] synthase II: fabF.
  3-Oxotetradecanoyl-[acp] <=> (3R)-3-Hydroxytetradecanoyl-[acyl-carrier protein]. (3R)-3-Hydroxytetradecanoyl-[acyl-carrier protein] + NADP+ <=> 3-Oxotetradecanoyl-[acp] + NADPH + H+ (R04566, EC 1.1.1.100). Catalysed by 3-oxoacyl-[acyl-carrier protein] reductase: fabG.
  trans-Tetradec-2-enoyl-[acp] <=> Tetradecanoyl-[acp]. Tetradecanoyl-[acp] + NAD+ <=> trans-Tetradec-2-enoyl-[acp] + NADH + H+ (R04966, EC 1.3.1.9). Catalysed by enoyl-[acyl-carrier protein] reductase I: DhcVS_1055.
  trans-Tetradec-2-enoyl-[acp] <=> Tetradecanoyl-[acp]. Tetradecanoyl-[acp] + NADP+ <=> trans-Tetradec-2-enoyl-[acp] + NADPH + H+ (R04967, EC 1.3.1.10). Catalysed by enoyl-[acyl-carrier protein] reductase I: DhcVS_1055.
  Tetradecanoyl-[acp] + Malonyl-[acyl-carrier protein] <=> 3-Oxohexadecanoyl-[acp]. Tetradecanoyl-[acp] + Malonyl-[acyl-carrier protein] <=> 3-Oxohexadecanoyl-[acp] + CO2 + Acyl-carrier protein (R04968, EC 2.3.1.179). Catalysed by 3-oxoacyl-[acyl-carrier-protein] synthase II: fabF.
  3-Oxohexadecanoyl-[acp] <=> (3R)-3-Hydroxypalmitoyl-[acyl-carrier protein]. (3R)-3-Hydroxypalmitoyl-[acyl-carrier protein] + NADP+ <=> 3-Oxohexadecanoyl-[acp] + NADPH + H+ (R04543, EC 1.1.1.100). Catalysed by 3-oxoacyl-[acyl-carrier protein] reductase: fabG.
  trans-Hexadec-2-enoyl-[acp] <=> Hexadecanoyl-[acp]. Hexadecanoyl-[acp] + NAD+ <=> trans-Hexadec-2-enoyl-[acp] + NADH + H+ (R04969, EC 1.3.1.9). Catalysed by enoyl-[acyl-carrier protein] reductase I: DhcVS_1055.
  trans-Hexadec-2-enoyl-[acp] <=> Hexadecanoyl-[acp]. Hexadecanoyl-[acp] + NADP+ <=> trans-Hexadec-2-enoyl-[acp] + NADPH + H+ (R04970, EC 1.3.1.10). Catalysed by enoyl-[acyl-carrier protein] reductase I: DhcVS_1055.
  Malonyl-CoA + Acyl-carrier protein <=> Malonyl-[acyl-carrier protein]. Malonyl-CoA + Acyl-carrier protein <=> CoA + Malonyl-[acyl-carrier protein] (R01626, EC 2.3.1.39). Catalysed by [acyl-carrier-protein] S-malonyltransferase: fabD (DhcVS_1059).
  Pyruvate <=> Phosphoenolpyruvate. ATP + Pyruvate + H2O <=> AMP + Phosphoenolpyruvate + Orthophosphate (R00199, EC 2.7.9.2). Catalysed by pyruvate, water dikinase: ppsA (DhcVS_494).
  2-Oxoglutarate <=> L-Glutamate. L-Glutamate + NADP+ + H2O <=> 2-Oxoglutarate + Ammonia + NADPH + H+ (R00248, EC 1.4.1.13). Catalysed by glutamate synthase (NADPH) small chain: gltA (DhcVS_36).
  6-(Hydroxymethyl)-7,8-dihydropterin <=> 6-Hydroxymethyl-7,8-dihydropterin diphosphate. ATP + 6-(Hydroxymethyl)-7,8-dihydropterin <=> AMP + 6-Hydroxymethyl-7,8-dihydropterin diphosphate (R03503, EC 2.7.6.3). Catalysed by 2-amino-4-hydroxy-6-hydroxymethyldihydropteridine diphosphokinase: folK (DhcVS_1486).
  6-(Hydroxymethyl)-7,8-dihydropterin <=> Dihydropteroate. 6-(Hydroxymethyl)-7,8-dihydropterin + 4-Aminobenzoate <=> Dihydropteroate + H2O (R03066, EC 2.5.1.15). Catalysed by dihydropteroate synthase: folP (DhcVS_1485).
  6-Hydroxymethyl-7,8-dihydropterin diphosphate <=> Dihydropteroate. 6-Hydroxymethyl-7,8-dihydropterin diphosphate + 4-Aminobenzoate <=> Diphosphate + Dihydropteroate (R03067, EC 2.5.1.15). Catalysed by dihydropteroate synthase: folP.
  Dihydropteroate <=> Dihydrofolate. ATP + Dihydropteroate + L-Glutamate <=> ADP + Orthophosphate + Dihydrofolate (R02237, EC 6.3.2.12, 6.3.2.17). Catalysed by dihydrofolate synthase / folylpolyglutamate synthase: folC (DhcVS_15).
  5'-Methylthioadenosine <=> S-Methyl-5-thio-D-ribose 1-phosphate. 5'-Methylthioadenosine + Orthophosphate <=> Adenine + S-Methyl-5-thio-D-ribose 1-phosphate (R01402, EC 2.4.2.28). Catalysed by 5'-methylthioadenosine phosphorylase: mtaP (DhcVS_458).
  S-Methyl-5-thio-D-ribose 1-phosphate <=> S-Methyl-5-thio-D-ribulose 1-phosphate (R04420, EC 5.3.1.23). Catalysed by methylthioribose-1-phosphate isomerase: mtnA (DhcVS_459).
  2-Hydroxy-3-keto-5-methylthiopentenyl-1-phosphate <=> 1,2-Dihydroxy-5-(methylthio)pent-1-en-3-one. 2-Hydroxy-3-keto-5-methylthiopentenyl-1-phosphate + H2O <=> 1,2-Dihydroxy-5-(methylthio)pent-1-en-3-one + Orthophosphate (R07394, EC 3.1.3.87). Catalysed by 2-hydroxy-3-keto-5-methylthiopentenyl-1-phosphate phosphatase: DhcVS_665.
  Cobalt-precorrin 7 <=> Cobalt-precorrin 8. Cobalt-precorrin 7 + S-Adenosyl-L-methionine <=> Cobalt-precorrin 8 + S-Adenosyl-L-homocysteine (R07775, EC 2.1.1.289). Catalysed by cobalt-precorrin-7 (C5)-methyltransferase: DhcVS_78.
  Cobyrinate <=> Cob(II)yrinate a,c diamide. Cobyrinate + 2 L-Glutamine + 2 ATP + 2 H2O <=> Cob(II)yrinate a,c diamide + 2 L-Glutamate + 2 ADP + 2 Orthophosphate (R05815, EC 6.3.5.11). Catalysed by cobyrinic acid a,c-diamide synthase: cbiA (DhcVS_135).
  Hydrogenobyrinate <=> Hydrogenobyrinate a,c diamide. Hydrogenobyrinate + 2 L-Glutamine + 2 ATP + 2 H2O <=> Hydrogenobyrinate a,c diamide + 2 Orthophosphate + 2 L-Glutamate + 2 ADP (R05224, EC 6.3.5.9). Catalysed by cobyrinic acid a,c-diamide synthase: cbiA.
  alpha-D-Glucose 6-phosphate <=> beta-D-Glucose 6-phosphate (R02739, EC 5.3.1.9). Catalysed by glucose/mannose-6-phosphate isomerase: pgi.
  L-Glutamate <=> L-Glutamyl-tRNA(Glu). tRNA(Glu) + L-Glutamate + ATP <=> L-Glutamyl-tRNA(Glu) + Diphosphate + AMP (R05578, EC 6.1.1.17). Catalysed by glutamyl-tRNA synthetase: gltX (DhcVS_1146).
  D-Ribulose 1-phosphate <=> Glycerone phosphate. D-Ribulose 1-phosphate <=> Glycerone phosphate + Glycolaldehyde (R12696, EC 4.1.2.17). Catalysed by L-fuculose-phosphate aldolase: DhcVS_1523.
  1,4-Dihydroxy-2-naphthoate + all-trans-Polyprenyl diphosphate <=> Demethylmenaquinol. all-trans-Polyprenyl diphosphate + 1,4-Dihydroxy-2-naphthoate <=> Demethylmenaquinol + Diphosphate + CO2 (R10757, EC 2.5.1.74). Catalysed by 1,4-dihydroxy-2-naphthoate polyprenyltransferase: menA (DhcVS_344).
  Demethylmenaquinol <=> Menaquinol. Demethylmenaquinol + S-Adenosyl-L-methionine <=> Menaquinol + S-Adenosyl-L-homocysteine (R09736, EC 2.1.1.163). Catalysed by demethylmenaquinone methyltransferase / 2-methoxy-6-polyprenyl-1,4-benzoquinol methylase: DhcVS_341, DhcVS_342.
  2-Methoxy-6-all-trans-polyprenyl-1,4-benzoquinol <=> 5-Methoxy-2-methyl-3-(all-trans-polyprenyl)benzene-1,4-diol. S-Adenosyl-L-methionine + 2-Methoxy-6-all-trans-polyprenyl-1,4-benzoquinol <=> S-Adenosyl-L-homocysteine + 5-Methoxy-2-methyl-3-(all-trans-polyprenyl)benzene-1,4-diol (R09737, EC 2.1.1.201). Catalysed by demethylmenaquinone methyltransferase / 2-methoxy-6-polyprenyl-1,4-benzoquinol methylase: DhcVS_341, DhcVS_342.
  Xylitol <=> D-Xylulose. Xylitol + NAD+ <=> D-Xylulose + NADH + H+ (R01896, EC 1.1.1.14). Catalysed by L-iditol 2-dehydrogenase: adh2 (DhcVS_132).
  N-Succinyl-2-L-amino-6-oxoheptanedioate <=> N-Succinyl-LL-2,6-diaminoheptanedioate. N-Succinyl-LL-2,6-diaminoheptanedioate + 2-Oxoglutarate <=> N-Succinyl-2-L-amino-6-oxoheptanedioate + L-Glutamate (R04475, EC 2.6.1.17). Catalysed by acetylornithine/N-succinyldiaminopimelate aminotransferase: argD.
  Phenylacetic acid <=> Phenylacetyl-CoA. ATP + Phenylacetic acid + CoA <=> AMP + Diphosphate + Phenylacetyl-CoA (R02539, EC 6.2.1.30). Catalysed by phenylacetate-CoA ligase: DhcVS_886.
  L-Formylkynurenine <=> L-Kynurenine. L-Formylkynurenine + H2O <=> Formate + L-Kynurenine (R01959, EC 3.5.1.9). Catalysed by arylformamidase: DhcVS_581.
  L-Leucine <=> 4-Methyl-2-oxopentanoate. L-Leucine + 2-Oxoglutarate <=> 4-Methyl-2-oxopentanoate + L-Glutamate (R01090, EC 2.6.1.42). Catalysed by branched-chain amino acid aminotransferase: ilvE.
  Coenzyme M 7-mercaptoheptanoylthreonine-phosphate heterodisulfide <=> Coenzyme B + Coenzyme M. Coenzyme B + Coenzyme M + 2 Reduced ferredoxin + 2 H+ <=> Coenzyme M 7-mercaptoheptanoylthreonine-phosphate heterodisulfide + 2 Oxidized ferredoxin + 2 Hydrogen (R11943, EC 1.8.98.5). Catalysed by F420-non-reducing hydrogenase large subunit: vhuA (DhcVS_553); F420-non-reducing hydrogenase small subunit: vhuG (DhcVS_552).
